Cardiolipin Biosynthesis CL(18:2(9Z,12Z)/14:0/18:0/18:2(9Z,12Z)) (PW299903)

Organism: Mus musculus
Category: Metabolic
Propagated by homology from PW218366

Reactions among these elements
1. Dihydroxyacetone phosphate + NADH => Glycerol 3-phosphate + NAD; catalyst: Glycerol-3-phosphate dehydrogenase [NAD(+)], cytoplasmic (Gpd1)
2. Linoleoyl-CoA + Glycerol 3-phosphate => Coenzyme A + LysoPA(18:2(9Z,12Z)/0:0); catalyst: Glycerol-3-phosphate acyltransferase (Gpam), glycerol-3-phosphate acyltransferase

Proteins
Glycerol-3-phosphate dehydrogenase [NAD(+)], cytoplasmic (Gpd1, P13707); Glycerol-3-phosphate dehydrogenase [NAD(+)], cytoplasmic (Gpd1, Q5DTS5); 1-Acyl-sn-glycerol-3-phosphate acyltransferase epsilon (Agpat5, Q9D1E8); 1-acyl-sn-glycerol-3-phosphate acyltransferase epsilon (Agpat5, Q8CGN6); Phosphatidate cytidylyltransferase 2 (Cds2, Q99L43); Phosphatidate cytidylyltransferase 2 (Cds2, Q6NSU1); CDP-diacylglycerol--glycerol-3-phosphate 3-phosphatidyltransferase, mitochondrial (Pgs1, Q8BHF7); CDP-diacylglycerol--glycerol-3-phosphate 3-phosphatidyltransferase, mitochondrial (Pgs1, Q8R4R7); Phosphatidylglycerophosphatase and protein-tyrosine phosphatase 1 (Ptpmt1, Q66GT5); Phosphatidylglycerophosphatase and protein-tyrosine phosphatase 1 (Ptpmt1, Q9D622); Glycerol-3-phosphate acyltransferase; Cardiolipin synthase

Genes in the diagram
Gpam, Crls1

Metabolites
CDP-DG(18:0/18:2(9Z,12Z)); Coenzyme A; Cytidine monophosphate; Cytidine triphosphate; Dihydroxyacetone phosphate; Glycerol 3-phosphate; Hydrogen Ion; Linoleoyl-CoA; LysoPA(18:2(9Z,12Z)/0:0); NAD; NADH; PA(18:2(9Z,12Z)/14:0); PG(16:0/16:0); Phosphate; Pyrophosphate; Tetradecanoyl-CoA ; Water

Description
Cardiolipin (CL) is an important component of the inner mitochondrial membrane where it constitutes about 20% of the total lipid composition. It is essential for the optimal function of numerous enzymes that are involved in mitochondrial energy metabolism (Wikipedia). Cardiolipin biosynthesis occurs mainly in the mitochondria, but there also exists an alternative synthesis route for CDP-diacylglycerol that takes place in the endoplasmic reticulum. This second route may supplement this pathway. All membrane-localized enzymes are coloured dark green in the image. First, dihydroxyacetone phosphate (or glycerone phosphate) from glycolysis is used by the cytosolic enzyme glycerol-3-phosphate dehydrogenase [NAD(+)] to synthesize sn-glycerol 3-phosphate. Second, the mitochondrial outer membrane enzyme glycerol-3-phosphate acyltransferase esterifies an acyl-group to the sn-1 position of sn-glycerol 3-phosphate to form 1-acyl-sn-glycerol 3-phosphate (lysophosphatidic acid or LPA). Third, the enzyme 1-acyl-sn-glycerol-3-phosphate acyltransferase converts LPA into phosphatidic acid (PA or 1,2-diacyl-sn-glycerol 3-phosphate) by esterifying an acyl-group to the sn-2 position of the glycerol backbone. PA is then transferred to the inner mitochondrial membrane to continue cardiolipin synthesis. Fourth, magnesium-dependent phosphatidate cytidylyltransferase catalyzes the conversion of PA into CDP-diacylglycerol. Fifth, CDP-diacylglycerol--glycerol-3-phosphate 3-phosphatidyltransferase synthesizes phosphatidylglycerophosphate (PGP). Sixth, phosphatidylglycerophosphatase and protein-tyrosine phosphatase dephosphorylates PGP to form phosphatidylglycerol (PG). Last, cardiolipin synthase catalyzes the synthesis of cardiolipin by transferring a phosphatidyl group from a second CDP-diacylglycerol to PG. It requires a divalent metal cation cofactor.